Vitamin B6 metabolism in Limosilactobacillus reuteri
Subsystem of Lactobacillus reuteri strain KLR1002 (Tjmoutinho/Lactobacillus), a genome-scale metabolic model of Limosilactobacillus reuteri. It holds 6 reactions and 3 genes.
The model file names no subsystems; reactions are grouped by the subsystem or pathway that their identifiers have in BiGG, VMH, KEGG or MetaCyc, so a group may be only a fragment of its pathway.

1. D-erythrose 4-phosphate:NAD+ oxidoreductase, EC 1.2.1.72
   H2O + NAD + D-Erythrose4-phosphate => NADH + 2 H+ + 4-Phosphoerythronate  (cytosol)
   Genes: 1598_._294_._peg_._2276

2. ATP:pyridoxal 5'-phosphotransferase, EC 2.7.1.35
   ATP + Pyridoxal <=> ADP + Pyridoxal phosphate + H+  (cytosol)
   Genes: 1598_._294_._peg_._979

3. O-Phospho-4-hydroxy-L-threonine phospho-lyase (adding water), EC 4.2.3.1
   H2O + 4-(Phosphonooxy)-threonine => Phosphate + 4-Hydroxy-L-threonine  (cytosol)
   Genes: 1598_._294_._peg_._1639

4. ATP:pyridoxine 5'-phosphotransferase, EC 2.7.1.-, 2.7.1.35
   ATP + Pyridoxol <=> ADP + H+ + Pyridoxine phosphate  (cytosol)
   Genes: 1598_._294_._peg_._979

5. ATP:pyridoxal 5'-phosphotransferase, EC 2.7.1.35
   ATP + PM <=> ADP + H+ + Pyridoxamine phosphate  (cytosol)
   Genes: 1598_._294_._peg_._979

6. Pyridoxal 5-phosphate synthase
   L-Glutamine + Glyceraldehyde3-phosphate + D-Ribulose5-phosphate => 3 H2O + Phosphate + Pyridoxal phosphate + L-Glutamate + H+  (cytosol)